# Microbial metabolism in diverse environments - Bacteroides caecimuris
KEGG pathway bcae01120
Organism: Bacteroides caecimuris (Prokaryotes > Bacteria > Bacteroidota > Bacteroides)
Projected from a reference pathway through KEGG orthologs, so not all of it need apply to this organism.
Only part of this genome's gene assignments is listed here.
Class: Pathway map

[Pentose phosphate pathway, oxidative phase, glucose-6P => ribulose-5P (module M00006, complete in this genome)]
1) beta-D-Glucose 6-phosphate <=> D-Glucono-1,5-lactone 6-phosphate. beta-D-Glucose 6-phosphate + NADP+ <=> D-Glucono-1,5-lactone 6-phosphate + NADPH + H+ (R02736, EC 1.1.1.363, 1.1.1.49). Catalysed by glucose-6-phosphate 1-dehydrogenase: A4V03_07030. Alternatively: beta-D-Glucose 6-phosphate + NAD+ <=> D-Glucono-1,5-lactone 6-phosphate + NADH + H+ (R10907, EC 1.1.1.363). Catalysed by glucose-6-phosphate 1-dehydrogenase: A4V03_07030.
2) D-Glucono-1,5-lactone 6-phosphate <=> 6-Phospho-D-gluconate. D-Glucono-1,5-lactone 6-phosphate + H2O <=> 6-Phospho-D-gluconate (R02035, EC 3.1.1.31). Catalysed by 6-phosphogluconolactonase: A4V03_07035.
3) 6-Phospho-D-gluconate <=> D-Ribulose 5-phosphate. 6-Phospho-D-gluconate + NADP+ <=> D-Ribulose 5-phosphate + CO2 + NADPH + H+ (R01528, EC 1.1.1.44). Catalysed by 6-phosphogluconate dehydrogenase: A4V03_07025. Alternatively: 6-Phospho-D-gluconate + NAD+ <=> D-Ribulose 5-phosphate + CO2 + NADH + H+ (R10221, EC 1.1.1.343). Catalysed by 6-phosphogluconate dehydrogenase: A4V03_07025.

[Galacturonate degradation, bacteria, galacturonate => pyruvate + glyceraldehyde-3P (module M00631, complete in this genome)]
1) D-Galacturonate <=> D-Tagaturonate (R01983, EC 5.3.1.12). Catalysed by glucuronate isomerase: A4V03_08750.
2) D-Tagaturonate <=> D-Altronate. D-Altronate + NAD+ <=> D-Tagaturonate + NADH + H+ (R02555, EC 1.1.1.58). Catalysed by tagaturonate reductase: A4V03_08740.
3) D-Altronate <=> 2-Dehydro-3-deoxy-D-gluconate. D-Altronate <=> 2-Dehydro-3-deoxy-D-gluconate + H2O (R01540, EC 4.2.1.7). Catalysed by altronate hydrolase: A4V03_10310.
4) 2-Dehydro-3-deoxy-D-gluconate <=> 2-Dehydro-3-deoxy-6-phospho-D-gluconate. ATP + 2-Dehydro-3-deoxy-D-gluconate <=> ADP + 2-Dehydro-3-deoxy-6-phospho-D-gluconate (R01541, EC 2.7.1.45). Catalysed by 2-dehydro-3-deoxygluconokinase: A4V03_10300.
5) 2-Dehydro-3-deoxy-6-phospho-D-gluconate <=> Pyruvate + D-Glyceraldehyde 3-phosphate. 2-Dehydro-3-deoxy-6-phospho-D-gluconate <=> D-Glyceraldehyde 3-phosphate + Pyruvate (R05605, EC 4.1.2.14). Catalysed by 2-dehydro-3-deoxyphosphogluconate aldolase / (4S)-4-hydroxy-2-oxoglutarate aldolase: A4V03_10290.

[Phosphate acetyltransferase-acetate kinase pathway, acetyl-CoA => acetate (module M00579, complete in this genome)]
1) Acetyl-CoA <=> Acetyl phosphate. Acetyl-CoA + Orthophosphate <=> CoA + Acetyl phosphate (R00230, EC 2.3.1.8). Catalysed by phosphate acetyltransferase: A4V03_00525.
2) Acetyl phosphate <=> Acetate. ATP + Acetate <=> ADP + Acetyl phosphate (R00315, EC 2.7.2.1). Catalysed by acetate kinase: A4V03_00530.

[CAM (Crassulacean acid metabolism), light (module M00169, complete in this genome)]
1) (S)-Malate <=> Pyruvate + CO2. (S)-Malate + NADP+ <=> Pyruvate + CO2 + NADPH + H+ (R00216, EC 1.1.1.40). Catalysed by malate dehydrogenase (oxaloacetate-decarboxylating)(NADP+): A4V03_13120.
2) Pyruvate <=> Phosphoenolpyruvate. ATP + Pyruvate + Orthophosphate <=> AMP + Phosphoenolpyruvate + Diphosphate (R00206, EC 2.7.9.1). Catalysed by pyruvate, orthophosphate dikinase: A4V03_09580.

[Pentose phosphate pathway (Pentose phosphate cycle) (module M00004, partly present)]
1) beta-D-Glucose 6-phosphate <=> D-Glucono-1,5-lactone 6-phosphate. Reaction R02736 (A4V03_07030), as in step 1 of module M00006. Alternatively: Reaction R10907 (A4V03_07030), as in step 1 of module M00006.
2) D-Glucono-1,5-lactone 6-phosphate <=> 6-Phospho-D-gluconate. Reaction R02035 (A4V03_07035), as in step 2 of module M00006.
3) 6-Phospho-D-gluconate <=> D-Ribulose 5-phosphate. Reaction R01528 (A4V03_07025), as in step 3 of module M00006. Alternatively: Reaction R10221 (A4V03_07025), as in step 3 of module M00006.
4) D-Ribulose 5-phosphate <=> D-Xylulose 5-phosphate (R01529, EC 5.1.3.1). Catalysed by ribulose-phosphate 3-epimerase: A4V03_01680.
5) From the product of step 3: D-Ribulose 5-phosphate <=> D-Ribose 5-phosphate. D-Ribose 5-phosphate <=> D-Ribulose 5-phosphate (R01056, EC 5.3.1.6). Catalysed by ribose 5-phosphate isomerase B: A4V03_06500.
6) D-Ribose 5-phosphate + D-Xylulose 5-phosphate <=> Sedoheptulose 7-phosphate + D-Glyceraldehyde 3-phosphate. Sedoheptulose 7-phosphate + D-Glyceraldehyde 3-phosphate <=> D-Ribose 5-phosphate + D-Xylulose 5-phosphate (R01641, EC 2.2.1.1). Catalysed by transketolase: A4V03_06505.
7) Sedoheptulose 7-phosphate + D-Glyceraldehyde 3-phosphate <=> D-Erythrose 4-phosphate + D-Fructose 6-phosphate. Reaction R08575.
8) D-Erythrose 4-phosphate + D-Xylulose 5-phosphate <=> D-Fructose 6-phosphate + D-Glyceraldehyde 3-phosphate. D-Fructose 6-phosphate + D-Glyceraldehyde 3-phosphate <=> D-Erythrose 4-phosphate + D-Xylulose 5-phosphate (R01067, EC 2.2.1.1). Catalysed by transketolase: A4V03_06505.
9) D-Fructose 6-phosphate <=> alpha-D-Glucose 6-phosphate. alpha-D-Glucose 6-phosphate <=> D-Fructose 6-phosphate (R13199, EC 5.3.1.9). Catalysed by glucose-6-phosphate isomerase: A4V03_13745.
10) alpha-D-Glucose 6-phosphate <=> beta-D-Glucose 6-phosphate (R02739, EC 5.3.1.9). Catalysed by glucose-6-phosphate isomerase: A4V03_13745.

[Reductive citrate cycle (Arnon-Buchanan cycle) (module M00173, partly present)]
1) Acetyl-CoA <=> Pyruvate. 2 Reduced ferredoxin + Acetyl-CoA + CO2 + 2 H+ <=> 2 Oxidized ferredoxin + Pyruvate + CoA (R01196, EC 1.2.7.1, 1.2.7.11). Catalysed by 2-oxoglutarate/2-oxoacid ferredoxin oxidoreductase subunit alpha: A4V03_06475, A4V03_17365; 2-oxoglutarate/2-oxoacid ferredoxin oxidoreductase subunit beta: A4V03_06470, A4V03_17370; pyruvate-ferredoxin/flavodoxin oxidoreductase: A4V03_12595. Alternatively: Pyruvate + CoA + Oxidized flavodoxin <=> Acetyl-CoA + CO2 + Reduced flavodoxin (R10866, EC 1.2.8.1). Catalysed by pyruvate-ferredoxin/flavodoxin oxidoreductase: A4V03_12595.
2) Pyruvate <=> Phosphoenolpyruvate. Reaction R00206 (A4V03_09580), as in step 2 of module M00169.
3) Phosphoenolpyruvate <=> Oxaloacetate. Reaction R00345.
* Alternative to steps 2-3: Pyruvate <=> Oxaloacetate. ATP + Pyruvate + HCO3- <=> ADP + Orthophosphate + Oxaloacetate (R00344, EC 6.4.1.1). Catalysed by pyruvate carboxylase subunit B: A4V03_12475, A4V03_17835.
4) Oxaloacetate <=> (S)-Malate. (S)-Malate + NAD+ <=> Oxaloacetate + NADH + H+ (R00342, EC 1.1.1.37). Catalysed by malate dehydrogenase: A4V03_01535, A4V03_15615.
5) (S)-Malate <=> Fumarate. (S)-Malate <=> Fumarate + H2O (R01082, EC 4.2.1.2). Catalysed by fumarate hydratase, class I: A4V03_14265.
6) Fumarate <=> Succinate. Quinone + Succinate <=> Hydroquinone + Fumarate (R02164, EC 1.3.5.1). Catalysed by succinate dehydrogenase flavoprotein subunit: sdhA (A4V03_17825); succinate dehydrogenase iron-sulfur subunit: A4V03_17830; succinate dehydrogenase cytochrome b subunit: A4V03_17820.
7) Succinate <=> Succinyl-CoA. Reaction R00405.
8) Succinyl-CoA <=> 2-Oxoglutarate. 2 Reduced ferredoxin + Succinyl-CoA + CO2 + 2 H+ <=> 2 Oxidized ferredoxin + 2-Oxoglutarate + CoA (R01197, EC 1.2.7.11, 1.2.7.3). Catalysed by 2-oxoglutarate/2-oxoacid ferredoxin oxidoreductase subunit alpha: A4V03_06475, A4V03_17365; 2-oxoglutarate/2-oxoacid ferredoxin oxidoreductase subunit beta: A4V03_06470, A4V03_17370; 2-oxoglutarate ferredoxin oxidoreductase subunit delta: A4V03_06480; 2-oxoglutarate ferredoxin oxidoreductase subunit gamma: A4V03_06465.
9) 2-Oxoglutarate <=> Isocitrate. Isocitrate + NADP+ <=> 2-Oxoglutarate + CO2 + NADPH + H+ (R00267, EC 1.1.1.42). Catalysed by isocitrate dehydrogenase: A4V03_13485.
10) Isocitrate <=> cis-Aconitate. Isocitrate <=> cis-Aconitate + H2O (R01900, EC 4.2.1.3). Catalysed by aconitate hydratase A / 2-methylisocitrate dehydratase: A4V03_13490.
11) cis-Aconitate <=> Citrate. Citrate <=> cis-Aconitate + H2O (R01325, EC 4.2.1.3). Catalysed by aconitate hydratase A / 2-methylisocitrate dehydratase: A4V03_13490.
12) Citrate <=> (3S)-Citryl-CoA. Reaction R01322.
13) (3S)-Citryl-CoA <=> Oxaloacetate + Acetyl-CoA. Reaction R00354.

[Reductive pentose phosphate cycle (Calvin cycle) (module M00165, partly present)]
1) CO2 + D-Ribulose 1,5-bisphosphate <=> 3-Phospho-D-glycerate. Reaction R00024.
2) 3-Phospho-D-glycerate <=> 3-Phospho-D-glyceroyl phosphate. ATP + 3-Phospho-D-glycerate <=> ADP + 3-Phospho-D-glyceroyl phosphate (R01512, EC 2.7.2.3). Catalysed by phosphoglycerate kinase: A4V03_12355.
3) 3-Phospho-D-glyceroyl phosphate <=> D-Glyceraldehyde 3-phosphate. D-Glyceraldehyde 3-phosphate + Orthophosphate + NAD+ <=> 3-Phospho-D-glyceroyl phosphate + NADH + H+ (R01061, EC 1.2.1.12). Catalysed by glyceraldehyde 3-phosphate dehydrogenase (phosphorylating): A4V03_02730.
4) D-Glyceraldehyde 3-phosphate <=> Glycerone phosphate (R01015, EC 5.3.1.1). Catalysed by triosephosphate isomerase (TIM): A4V03_01605.
5) D-Glyceraldehyde 3-phosphate + Glycerone phosphate <=> D-Fructose 1,6-bisphosphate. D-Fructose 1,6-bisphosphate <=> Glycerone phosphate + D-Glyceraldehyde 3-phosphate (R01068, EC 4.1.2.13). Catalysed by fructose-bisphosphate aldolase, class II: A4V03_12445.
6) D-Fructose 1,6-bisphosphate <=> D-Fructose 6-phosphate. D-Fructose 1,6-bisphosphate + H2O <=> D-Fructose 6-phosphate + Orthophosphate (R00762, EC 3.1.3.11). Catalysed by fructose-1,6-bisphosphatase III: A4V03_06995.
7) D-Fructose 6-phosphate + D-Glyceraldehyde 3-phosphate <=> D-Erythrose 4-phosphate + D-Xylulose 5-phosphate. Reaction R01067 (A4V03_06505), as in step 8 of module M00004.
8) D-Erythrose 4-phosphate + Glycerone phosphate <=> Sedoheptulose 1,7-bisphosphate. Sedoheptulose 1,7-bisphosphate <=> Glycerone phosphate + D-Erythrose 4-phosphate (R01829, EC 4.1.2.13). Catalysed by fructose-bisphosphate aldolase, class II: A4V03_12445.
9) From the product of step 7: D-Erythrose 4-phosphate + D-Fructose 6-phosphate <=> Sedoheptulose 7-phosphate + D-Glyceraldehyde 3-phosphate. Reaction R08575.
10) From the product of step 8: Sedoheptulose 1,7-bisphosphate <=> Sedoheptulose 7-phosphate. Reaction R01845.
11) Sedoheptulose 7-phosphate + D-Glyceraldehyde 3-phosphate <=> D-Ribose 5-phosphate + D-Xylulose 5-phosphate. Reaction R01641 (A4V03_06505), as in step 6 of module M00004.
12) D-Ribose 5-phosphate <=> D-Ribulose 5-phosphate. Reaction R01056 (A4V03_06500), as in step 5 of module M00004.
13) From the product of step 11: D-Xylulose 5-phosphate <=> D-Ribulose 5-phosphate. Reaction R01529 (A4V03_01680), as in step 4 of module M00004.
14) D-Ribulose 5-phosphate <=> D-Ribulose 1,5-bisphosphate. Reaction R01523.

[Further reactions]
* Acetyl-CoA <=> Malonyl-CoA. ATP + Acetyl-CoA + HCO3- <=> ADP + Orthophosphate + Malonyl-CoA (R00742, EC 6.4.1.2). Catalysed by acetyl-CoA carboxylase, biotin carboxylase subunit: A4V03_12970.
* Propanoyl-CoA <=> (S)-Methylmalonyl-CoA. ATP + Propanoyl-CoA + HCO3- <=> ADP + Orthophosphate + (S)-Methylmalonyl-CoA (R01859, EC 6.4.1.3). Catalysed by propionyl-CoA carboxylase beta subunit: A4V03_12980.
* (S)-Methylmalonyl-CoA <=> (R)-Methylmalonyl-CoA. (R)-Methylmalonyl-CoA <=> (S)-Methylmalonyl-CoA (R02765, EC 5.1.99.1). Catalysed by methylmalonyl-CoA/ethylmalonyl-CoA epimerase: A4V03_12420.
* (R)-Methylmalonyl-CoA <=> Succinyl-CoA (R00833, EC 5.4.99.2). Catalysed by methylmalonyl-CoA mutase: A4V03_13655, A4V03_13660.
* (2S)-Ethylmalonyl-CoA <=> (2R)-Ethylmalonyl-CoA (R09979, EC 5.1.99.1). Catalysed by methylmalonyl-CoA/ethylmalonyl-CoA epimerase: A4V03_12420.
* Oxaloacetate + Acetyl-CoA <=> Citrate. Citrate + CoA <=> Acetyl-CoA + H2O + Oxaloacetate (R00351, EC 2.3.3.5). Catalysed by 2-methylcitrate synthase: A4V03_13480.
* Isocitrate <=> Oxalosuccinate. Isocitrate + NADP+ <=> Oxalosuccinate + NADPH + H+ (R01899, EC 1.1.1.42). Catalysed by isocitrate dehydrogenase: A4V03_13485.
* Oxalosuccinate <=> 2-Oxoglutarate. Oxalosuccinate <=> 2-Oxoglutarate + CO2 (R00268, EC 1.1.1.42). Catalysed by isocitrate dehydrogenase: A4V03_13485.
* 2-Oxoglutarate <=> L-Glutamate. L-Glutamate + NADP+ + H2O <=> 2-Oxoglutarate + Ammonia + NADPH + H+ (R00248, EC 1.4.1.13, 1.4.1.4). Catalysed by glutamate dehydrogenase (NADP+): A4V03_13125, A4V03_13235; glutamate synthase (NADPH) large chain: A4V03_10155; glutamate synthase (NADPH) small chain: A4V03_02875, A4V03_10160.
* Glycine <=> L-Serine. 5,10-Methylenetetrahydrofolate + Glycine + H2O <=> Tetrahydrofolate + L-Serine (R00945, EC 2.1.2.1). Catalysed by glycine hydroxymethyltransferase: glyA (A4V03_09135).
* Hydroxypyruvate <=> D-Glycerate. D-Glycerate + NAD+ <=> Hydroxypyruvate + NADH + H+ (R01388, EC 1.1.1.29). Catalysed by glycerate dehydrogenase: A4V03_07090.
* D-Glycerate <=> 2-Phospho-D-glycerate. D-Glycerate + ATP <=> 2-Phospho-D-glycerate + ADP (R08572, EC 2.7.1.165). Catalysed by glycerate 2-kinase: A4V03_16840.
* 2-Phospho-D-glycerate <=> Phosphoenolpyruvate. 2-Phospho-D-glycerate <=> Phosphoenolpyruvate + H2O (R00658, EC 4.2.1.11). Catalysed by enolase 1/2/3: A4V03_04315.
* Phenylacetic acid <=> Phenylacetyl-CoA. ATP + Phenylacetic acid + CoA <=> AMP + Diphosphate + Phenylacetyl-CoA (R02539, EC 6.2.1.30). Catalysed by phenylacetate-CoA ligase: A4V03_10095.
* Acetate <=> Acetyl-CoA. ATP + Acetate + CoA <=> AMP + Diphosphate + Acetyl-CoA (R00235, EC 6.2.1.1). Catalysed by acetyl-CoA synthetase: A4V03_00805.
* Formate + Tetrahydrofolate <=> 10-Formyltetrahydrofolate. Tetrahydrofolate + Formate + ATP <=> ADP + Orthophosphate + 10-Formyltetrahydrofolate (R00943, EC 6.3.4.3). Catalysed by formate--tetrahydrofolate ligase: A4V03_09140.
* 10-Formyltetrahydrofolate <=> 5,10-Methenyltetrahydrofolate. 5,10-Methenyltetrahydrofolate + H2O <=> 10-Formyltetrahydrofolate + H+ (R01655, EC 3.5.4.9). Catalysed by methylenetetrahydrofolate dehydrogenase (NADP+) / methenyltetrahydrofolate cyclohydrolase: A4V03_12085.
* 5,10-Methenyltetrahydrofolate <=> 5,10-Methylenetetrahydrofolate. 5,10-Methylenetetrahydrofolate + NADP+ <=> 5,10-Methenyltetrahydrofolate + NADPH (R01220, EC 1.5.1.5). Catalysed by methylenetetrahydrofolate dehydrogenase (NADP+) / methenyltetrahydrofolate cyclohydrolase: A4V03_12085.
* 5,10-Methylenetetrahydrofolate <=> 5-Methyltetrahydrofolate. 5-Methyltetrahydrofolate + NAD+ <=> 5,10-Methylenetetrahydrofolate + NADH + H+ (R07168, EC 1.5.1.54). Catalysed by methylenetetrahydrofolate reductase (NADH): A4V03_01105.
* (2R)-3-Sulfolactate <=> 3-Sulfopyruvate. (2R)-3-Sulfolactate + NAD+ <=> 3-Sulfopyruvate + NADH + H+ (R07136, EC 1.1.1.37). Catalysed by malate dehydrogenase: A4V03_01535, A4V03_15615.
* L-Aspartate <=> 4-Phospho-L-aspartate. ATP + L-Aspartate <=> ADP + 4-Phospho-L-aspartate (R00480, EC 2.7.2.4). Catalysed by aspartate kinase: A4V03_11080; bifunctional aspartokinase / homoserine dehydrogenase 1: A4V03_14610.
* 4-Phospho-L-aspartate <=> L-Aspartate 4-semialdehyde. L-Aspartate 4-semialdehyde + Orthophosphate + NADP+ <=> 4-Phospho-L-aspartate + NADPH + H+ (R02291, EC 1.2.1.11). Catalysed by aspartate-semialdehyde dehydrogenase: A4V03_00360.
* L-Ribulose 5-phosphate <=> D-Xylulose 5-phosphate (R05850, EC 5.1.3.4). Catalysed by L-ribulose-5-phosphate 4-epimerase: araD (A4V03_06530).
* D-Fructose 6-phosphate <=> D-Fructose 1,6-bisphosphate. ATP + D-Fructose 6-phosphate <=> ADP + D-Fructose 1,6-bisphosphate (R00756, EC 2.7.1.11). Catalysed by 6-phosphofructokinase 1: A4V03_13445; ATP-dependent phosphofructokinase / diphosphate-dependent phosphofructokinase: A4V03_19170.
* Oxaloacetate <=> Phosphoenolpyruvate. ATP + Oxaloacetate <=> ADP + Phosphoenolpyruvate + CO2 (R00341, EC 4.1.1.49). Catalysed by phosphoenolpyruvate carboxykinase (ATP): A4V03_16715.
* Sulfate <=> Adenylyl sulfate. ATP + Sulfate <=> Diphosphate + Adenylyl sulfate (R00529, EC 2.7.7.4). Catalysed by sulfate adenylyltransferase subunit 1: A4V03_06650; sulfate adenylyltransferase subunit 2: A4V03_06645.
* Adenylyl sulfate <=> 3'-Phosphoadenylyl sulfate. ATP + Adenylyl sulfate <=> ADP + 3'-Phosphoadenylyl sulfate (R00509, EC 2.7.1.25). Catalysed by adenylylsulfate kinase: A4V03_06640.
* (Z)-But-2-ene-1,2,3-tricarboxylate <=> (2S,3R)-3-Hydroxybutane-1,2,3-tricarboxylate. (2S,3R)-3-Hydroxybutane-1,2,3-tricarboxylate <=> (Z)-But-2-ene-1,2,3-tricarboxylate + H2O (R04425, EC 4.2.1.99). Catalysed by aconitate hydratase A / 2-methylisocitrate dehydratase: A4V03_13490.
* Acetate <=> Acetyl-CoA. ATP + Acetate + CoA <=> ADP + Acetyl-CoA + Orthophosphate (R00229, EC 6.2.1.13). Catalysed by acetate---CoA ligase (ADP-forming): A4V03_17610.
* Glycolate <=> Glyoxylate. Glycolate + NAD+ <=> Glyoxylate + NADH + H+ (R00717, EC 1.1.1.29). Catalysed by glycerate dehydrogenase: A4V03_07090.
* Pyruvate <=> Phosphoenolpyruvate. ATP + Pyruvate <=> ADP + Phosphoenolpyruvate (R00200, EC 2.7.1.40). Catalysed by pyruvate kinase: A4V03_17395.
* Pyruvate <=> Acetyl-CoA. Pyruvate + CoA + NAD+ <=> Acetyl-CoA + CO2 + NADH + H+ (R00209, EC 1.2.1.104). Catalysed by dihydrolipoyl dehydrogenase: A4V03_18325.
* Pyruvate <=> Acetyl-CoA. Acetyl-CoA + Formate <=> CoA + Pyruvate (R00212, EC 2.3.1.54). Catalysed by formate C-acetyltransferase: A4V03_10715.
* L-Glutamate <=> L-Glutamine. 2 L-Glutamate + NADP+ <=> L-Glutamine + 2-Oxoglutarate + NADPH + H+ (R00114, EC 1.4.1.13). Catalysed by glutamate synthase (NADPH) large chain: A4V03_10155; glutamate synthase (NADPH) small chain: A4V03_02875, A4V03_10160.
* 2-Oxoglutarate <=> Succinyl-CoA. 2-Oxoglutarate + CoA + NAD+ <=> Succinyl-CoA + CO2 + NADH + H+ (R08549, EC 1.2.1.105). Catalysed by dihydrolipoyl dehydrogenase: A4V03_18325.
* Hydroxymethylbilane <=> Uroporphyrinogen III. Hydroxymethylbilane <=> Uroporphyrinogen III + H2O (R03165, EC 4.2.1.75). Catalysed by uroporphyrinogen-III synthase: A4V03_18465.
* 3-Phospho-D-glycerate <=> 3-Phosphonooxypyruvate. 3-Phospho-D-glycerate + NAD+ <=> 3-Phosphonooxypyruvate + NADH + H+ (R01513, EC 1.1.1.95). Catalysed by D-3-phosphoglycerate dehydrogenase / 2-oxoglutarate reductase: A4V03_07230.
* Glycerone phosphate <=> Methylglyoxal. Glycerone phosphate <=> Methylglyoxal + Orthophosphate (R01016, EC 4.2.3.3). Catalysed by methylglyoxal synthase: A4V03_13845.
* D-Fructose 6-phosphate <=> D-Fructose 1,6-bisphosphate. Diphosphate + D-Fructose 6-phosphate <=> Orthophosphate + D-Fructose 1,6-bisphosphate (R00764, EC 2.7.1.90). Catalysed by diphosphate-dependent phosphofructokinase: A4V03_06415; ATP-dependent phosphofructokinase / diphosphate-dependent phosphofructokinase: A4V03_19170.
* D-Ribose 5-phosphate <=> 5-Phospho-alpha-D-ribose 1-diphosphate. ATP + D-Ribose 5-phosphate <=> AMP + 5-Phospho-alpha-D-ribose 1-diphosphate (R01049, EC 2.7.6.1). Catalysed by ribose-phosphate pyrophosphokinase: A4V03_08950.
* Glutaconyl-1-CoA <=> Crotonoyl-CoA. Glutaconyl-1-CoA <=> Crotonoyl-CoA + CO2 (R03028, EC 1.3.8.6, 7.2.4.5). Catalysed by carboxybiotin decarboxylase: A4V03_12440, A4V03_12470.
* L-Serine <=> O-Acetyl-L-serine. L-Serine + Acetyl-CoA <=> O-Acetyl-L-serine + CoA (R00586, EC 2.3.1.30). Catalysed by serine O-acetyltransferase: A4V03_18610.
* Hydrogen sulfide + O-Acetyl-L-serine <=> Acetate + L-Cysteine. O-Acetyl-L-serine + Hydrogen sulfide <=> L-Cysteine + Acetate (R00897, EC 2.5.1.47). Catalysed by cysteine synthase: A4V03_12860, A4V03_17920.
* L-Serine <=> 5,10-Methylenetetrahydromethanopterin. L-Serine + 5,6,7,8-Tetrahydromethanopterin <=> 5,10-Methylenetetrahydromethanopterin + Glycine + H2O (R09099, EC 2.1.2.1). Catalysed by glycine hydroxymethyltransferase: glyA.
* 2-Phospho-D-glycerate <=> 3-Phospho-D-glycerate (R01518, EC 5.4.2.12). Catalysed by 2,3-bisphosphoglycerate-independent phosphoglycerate mutase: A4V03_19510; 2,3-bisphosphoglycerate-independent phosphoglycerate mutase: A4V03_14605.
* alpha-D-Glucose 6-phosphate <=> beta-D-Fructose 6-phosphate (R02740, EC 5.3.1.9). Catalysed by glucose-6-phosphate isomerase: A4V03_13745.
* L-Aspartate 4-semialdehyde <=> (2S,4S)-4-Hydroxy-2,3,4,5-tetrahydrodipicolinate. L-Aspartate 4-semialdehyde + Pyruvate <=> (2S,4S)-4-Hydroxy-2,3,4,5-tetrahydrodipicolinate + H2O (R10147, EC 4.3.3.7). Catalysed by 4-hydroxy-tetrahydrodipicolinate synthase: A4V03_08440.
* Ammonia <=> L-Glutamine. ATP + L-Glutamate + Ammonia <=> ADP + Orthophosphate + L-Glutamine (R00253, EC 6.3.1.2). Catalysed by glutamine synthetase: A4V03_03050, A4V03_10200.
* 3'-Phosphoadenylyl sulfate <=> Adenylyl sulfate. 3'-Phosphoadenylyl sulfate + H2O <=> Adenylyl sulfate + Orthophosphate (R00508, EC 3.1.3.7). Catalysed by 3'(2'), 5'-bisphosphate nucleotidase: A4V03_06630; bifunctional oligoribonuclease and PAP phosphatase NrnA: A4V03_01690.
* UDP-glucose <=> UDP-glucuronate. UDP-glucose + H2O + 2 NAD+ <=> UDP-glucuronate + 2 NADH + 2 H+ (R00286, EC 1.1.1.22). Catalysed by UDPglucose 6-dehydrogenase: A4V03_08665.
* O-Phospho-L-serine <=> L-Serine. O-Phospho-L-serine + H2O <=> L-Serine + Orthophosphate (R00582, EC 3.1.3.3). Catalysed by phosphoserine phosphatase: A4V03_08650.
* (R)-Lactate <=> Pyruvate. (R)-Lactate + NAD+ <=> Pyruvate + NADH + H+ (R00704, EC 1.1.1.28). Catalysed by D-lactate dehydrogenase: A4V03_11725.
* D-Fructose 1-phosphate <=> Glycerone phosphate. D-Fructose 1-phosphate <=> Glycerone phosphate + D-Glyceraldehyde (R02568, EC 4.1.2.13). Catalysed by fructose-bisphosphate aldolase, class II: A4V03_12445.
* D-Glucose 1-phosphate <=> alpha-D-Glucose. D-Glucose 1-phosphate + H2O <=> alpha-D-Glucose + Orthophosphate (R00947, EC 3.1.3.10). Catalysed by glucose-1-phosphatase: A4V03_15700.
* alpha-D-Glucose <=> beta-D-Glucose (R01602, EC 5.1.3.3). Catalysed by aldose 1-epimerase: A4V03_06545, A4V03_06600, A4V03_19840.
* beta-D-Glucose <=> beta-D-Glucose 6-phosphate. ATP + beta-D-Glucose <=> ADP + beta-D-Glucose 6-phosphate (R01600, EC 2.7.1.2). Catalysed by glucokinase: A4V03_04705, A4V03_15525, A4V03_19015.
* alpha-D-Glucose <=> alpha-D-Glucose 6-phosphate. ATP + alpha-D-Glucose <=> ADP + alpha-D-Glucose 6-phosphate (R01786, EC 2.7.1.2). Catalysed by glucokinase: A4V03_04705, A4V03_15525, A4V03_19015.
* D-Glucose 1-phosphate <=> alpha-D-Glucose 6-phosphate (R00959, EC 5.4.2.2). Catalysed by phosphoglucomutase: A4V03_11580.
* D-Glucuronate <=> D-Fructuronate (R01482, EC 5.3.1.12). Catalysed by glucuronate isomerase: A4V03_08750.
* O-Phospho-L-homoserine <=> L-Threonine. O-Phospho-L-homoserine + H2O <=> L-Threonine + Orthophosphate (R01466, EC 4.2.3.1). Catalysed by threonine synthase: A4V03_14600.
* L-Homoserine <=> L-Aspartate 4-semialdehyde. L-Homoserine + NAD+ <=> L-Aspartate 4-semialdehyde + NADH + H+ (R01773, EC 1.1.1.3). Catalysed by bifunctional aspartokinase / homoserine dehydrogenase 1: A4V03_14610.
* L-Homoserine <=> L-Aspartate 4-semialdehyde. L-Homoserine + NADP+ <=> L-Aspartate 4-semialdehyde + NADPH + H+ (R01775, EC 1.1.1.3). Catalysed by bifunctional aspartokinase / homoserine dehydrogenase 1: A4V03_14610.
* L-Homoserine <=> O-Succinyl-L-homoserine. Succinyl-CoA + L-Homoserine <=> CoA + O-Succinyl-L-homoserine (R01777, EC 2.3.1.46). Catalysed by homoserine O-succinyltransferase/O-acetyltransferase: A4V03_14660.
* Pectin <=> Pectate. Pectin + n H2O <=> n Methanol + Pectate (R02362, EC 3.1.1.11). Catalysed by pectinesterase: A4V03_02140, A4V03_02145.
* L-Rhamnose <=> L-Rhamnulose (R02437, EC 5.3.1.14). Catalysed by L-rhamnose isomerase: A4V03_00855.
* L-Rhamnulose <=> L-Rhamnulose 1-phosphate. ATP + L-Rhamnulose <=> ADP + L-Rhamnulose 1-phosphate (R03014, EC 2.7.1.5). Catalysed by rhamnulokinase: A4V03_00850.
* L-Rhamnulose 1-phosphate <=> (S)-Lactaldehyde + Glycerone phosphate. L-Rhamnulose 1-phosphate <=> Glycerone phosphate + (S)-Lactaldehyde (R02263, EC 4.1.2.19). Catalysed by rhamnulose-1-phosphate aldolase: A4V03_00865.
* LL-2,6-Diaminoheptanedioate <=> meso-2,6-Diaminoheptanedioate (R02735, EC 5.1.1.7). Catalysed by diaminopimelate epimerase: A4V03_10175.
* meso-2,6-Diaminoheptanedioate <=> L-Lysine. meso-2,6-Diaminoheptanedioate <=> L-Lysine + CO2 (R00451, EC 4.1.1.20). Catalysed by diaminopimelate decarboxylase: A4V03_11075.
* D-Allose 6-phosphate <=> D-Allulose 6-phosphate (R09030, EC 5.3.1.6). Catalysed by ribose 5-phosphate isomerase B: A4V03_06500.
* O-Phospho-L-serine <=> 3-Phosphonooxypyruvate. O-Phospho-L-serine + 2-Oxoglutarate <=> 3-Phosphonooxypyruvate + L-Glutamate (R04173, EC 2.6.1.52). Catalysed by phosphoserine aminotransferase: A4V03_07225.
* 2,3,4,5-Tetrahydrodipicolinate <=> (2S,4S)-4-Hydroxy-2,3,4,5-tetrahydrodipicolinate. 2,3,4,5-Tetrahydrodipicolinate + NAD+ + H2O <=> (2S,4S)-4-Hydroxy-2,3,4,5-tetrahydrodipicolinate + NADH + H+ (R04198, EC 1.17.1.8). Catalysed by 4-hydroxy-tetrahydrodipicolinate reductase: A4V03_18865.
* 2,3,4,5-Tetrahydrodipicolinate <=> (2S,4S)-4-Hydroxy-2,3,4,5-tetrahydrodipicolinate. 2,3,4,5-Tetrahydrodipicolinate + NADP+ + H2O <=> (2S,4S)-4-Hydroxy-2,3,4,5-tetrahydrodipicolinate + NADPH + H+ (R04199, EC 1.17.1.8). Catalysed by 4-hydroxy-tetrahydrodipicolinate reductase: A4V03_18865.
* N-Succinyl-LL-2,6-diaminoheptanedioate <=> N-Succinyl-2-L-amino-6-oxoheptanedioate. N-Succinyl-LL-2,6-diaminoheptanedioate + 2-Oxoglutarate <=> N-Succinyl-2-L-amino-6-oxoheptanedioate + L-Glutamate (R04475, EC 2.6.1.17). Catalysed by acetylornithine/N-succinyldiaminopimelate aminotransferase: A4V03_00820.
* D-Mannonate <=> 2-Dehydro-3-deoxy-D-gluconate. D-Mannonate <=> 2-Dehydro-3-deoxy-D-gluconate + H2O (R05606, EC 4.2.1.8). Catalysed by mannonate dehydratase: A4V03_05615, A4V03_11260.

[Other genes on the map]
* A4V03_02125: 5-dehydro-4-deoxy-D-glucuronate isomerase [K01815; EC 5.3.1.17]
* A4V03_18495: 5-dehydro-4-deoxy-D-glucuronate isomerase [K01815; EC 5.3.1.17]
* A4V03_17925: cupin [K26933; EC 4.2.99.25]
* A4V03_10470: L-rhamnose mutarotase [K29028; EC 5.1.3.29]

[Modules complete in this genome]
* Pentose phosphate pathway, oxidative phase, glucose-6P => ribulose-5P (M00006)
* Galacturonate degradation, bacteria, galacturonate => pyruvate + glyceraldehyde-3P (M00631)
* Phosphate acetyltransferase-acetate kinase pathway, acetyl-CoA => acetate (M00579)
* CAM (Crassulacean acid metabolism), light (M00169)

[Related pathways]
* Glycolysis / Gluconeogenesis; Citrate cycle (TCA cycle); Pentose phosphate pathway; Fructose and mannose metabolism; Ascorbate and aldarate metabolism; Purine metabolism; Glycine, serine and threonine metabolism; Lysine biosynthesis; Tyrosine metabolism; Phenylalanine metabolism; Inositol phosphate metabolism; Pyruvate metabolism; Glyoxylate and dicarboxylate metabolism; Methane metabolism; Vitamin B6 metabolism; Nicotinate and nicotinamide metabolism; Nitrogen metabolism; Sulfur metabolism
